Fatty acid elongation in an organism or community that the file does not name
Subsystem of Pseudomonas_E_yamanorum_MAG_01_testmultiplegenomes (TheMEMOLab/SalmonMicrobialGenomeAtlas_SMGA), a genome-scale metabolic model of an organism or community that the file does not name. It holds 14 reactions and 7 genes.
The model file names no subsystems; reactions are grouped by the subsystem or pathway that their identifiers have in BiGG, VMH, KEGG or MetaCyc, so a group may be only a fragment of its pathway.

1. butanoyl CoA acetyl CoA C butanoyltransferase (R_rxn00874), EC 2.3.1.16, 2.3.1.9
   Acetyl-CoA + Butanoyl-CoA ⇌ Coenzyme A + 3-Oxohexanoyl-CoA  (cytosol)
   Genes: (Pseudomonas_E_yamanorum_MAG_01__testmultiplegenomes.RAST.CDS.3045 or Pseudomonas_E_yamanorum_MAG_01__testmultiplegenomes.RAST.CDS.214 or Pseudomonas_E_yamanorum_MAG_01__testmultiplegenomes.RAST.CDS.2185 or Pseudomonas_E_yamanorum_MAG_01__testmultiplegenomes.RAST.CDS.200) or (Pseudomonas_E_yamanorum_MAG_01__testmultiplegenomes.RAST.CDS.1578 or Pseudomonas_E_yamanorum_MAG_01__testmultiplegenomes.RAST.CDS.3045)

2. Palmitoyl CoA hydrolase (R_rxn00943), EC 3.1.2.2, 3.1.2.22
   H2O + Palmitoyl-CoA (n-C16:0CoA) → H+ + Coenzyme A + Hexadecanoate (n-C16:0)  (cytosol)
   Genes: Pseudomonas_E_yamanorum_MAG_01__testmultiplegenomes.RAST.CDS.515

3. Octanoyl CoA acetyl CoA C acyltransferase (R_rxn02680), EC 2.3.1.16
   Acetyl-CoA + Octanoyl-CoA (n-C8:0CoA) ⇌ Coenzyme A + 3-Oxodecanoyl-CoA  (cytosol)
   Genes: (Pseudomonas_E_yamanorum_MAG_01__testmultiplegenomes.RAST.CDS.3045 or Pseudomonas_E_yamanorum_MAG_01__testmultiplegenomes.RAST.CDS.200 or Pseudomonas_E_yamanorum_MAG_01__testmultiplegenomes.RAST.CDS.214 or Pseudomonas_E_yamanorum_MAG_01__testmultiplegenomes.RAST.CDS.2185) or (Pseudomonas_E_yamanorum_MAG_01__testmultiplegenomes.RAST.CDS.214 or Pseudomonas_E_yamanorum_MAG_01__testmultiplegenomes.RAST.CDS.2185 or Pseudomonas_E_yamanorum_MAG_01__testmultiplegenomes.RAST.CDS.200 or Pseudomonas_E_yamanorum_MAG_01__testmultiplegenomes.RAST.CDS.3045)

4. myristoyl CoA acetylCoA C myristoyltransferase (R_rxn02804), EC 2.3.1.155, 2.3.1.16
   Acetyl-CoA + Tetradecanoyl-CoA (n-C14:0CoA) ⇌ Coenzyme A + 3-Oxohexadecanoyl-CoA  (cytosol)
   Genes: Pseudomonas_E_yamanorum_MAG_01__testmultiplegenomes.RAST.CDS.214 or Pseudomonas_E_yamanorum_MAG_01__testmultiplegenomes.RAST.CDS.2185 or Pseudomonas_E_yamanorum_MAG_01__testmultiplegenomes.RAST.CDS.200 or Pseudomonas_E_yamanorum_MAG_01__testmultiplegenomes.RAST.CDS.3045

5. S 3 Hydroxydodecanoyl CoA hydro lyase (R_rxn02911), EC 4.2.1.17, 4.2.1.74
   (S)-3-Hydroxydodecanoyl-CoA ⇌ H2O + Trans-Dodec-2-enoyl-CoA  (cytosol)
   Genes: Pseudomonas_E_yamanorum_MAG_01__testmultiplegenomes.RAST.CDS.164

6. S 3 Hydroxyhexadecanoyl CoA hydro lyase (R_rxn03240), EC 4.2.1.17, 4.2.1.74
   (S)-3-Hydroxyhexadecanoyl-CoA ⇌ H2O + Trans-Hexadec-2-enoyl-CoA  (cytosol)
   Genes: Pseudomonas_E_yamanorum_MAG_01__testmultiplegenomes.RAST.CDS.164

7. S 3 Hydroxytetradecanoyl CoA hydro lyase (R_rxn03241), EC 4.2.1.17, 4.2.1.74
   (S)-3-Hydroxytetradecanoyl-CoA ⇌ H2O + Trans-Tetradec-2-enoyl-CoA  (cytosol)
   Genes: Pseudomonas_E_yamanorum_MAG_01__testmultiplegenomes.RAST.CDS.164

8. Decanoyl CoA acetyl CoA C acyltransferase (R_rxn03243), EC 2.3.1.16
   Acetyl-CoA + Decanoyl-CoA (n-C10:0CoA) ⇌ Coenzyme A + 3-Oxododecanoyl-CoA  (cytosol)
   Genes: (Pseudomonas_E_yamanorum_MAG_01__testmultiplegenomes.RAST.CDS.200 or Pseudomonas_E_yamanorum_MAG_01__testmultiplegenomes.RAST.CDS.214 or Pseudomonas_E_yamanorum_MAG_01__testmultiplegenomes.RAST.CDS.2185 or Pseudomonas_E_yamanorum_MAG_01__testmultiplegenomes.RAST.CDS.3045) or (Pseudomonas_E_yamanorum_MAG_01__testmultiplegenomes.RAST.CDS.200 or Pseudomonas_E_yamanorum_MAG_01__testmultiplegenomes.RAST.CDS.214 or Pseudomonas_E_yamanorum_MAG_01__testmultiplegenomes.RAST.CDS.2185 or Pseudomonas_E_yamanorum_MAG_01__testmultiplegenomes.RAST.CDS.3045)

9. S Hydroxydecanoyl CoA hydro lyase (R_rxn03245), EC 4.2.1.17, 4.2.1.74
   (S)-3-Hydroxydecanoyl-CoA ⇌ H2O + Trans-Dec-2-enoyl-CoA  (cytosol)
   Genes: Pseudomonas_E_yamanorum_MAG_01__testmultiplegenomes.RAST.CDS.164

10. S Hydroxyoctanoyl CoA hydro lyase (R_rxn03247), EC 4.2.1.17, 4.2.1.74
   (S)-3-Hydroxyoctanoyl-CoA ⇌ H2O + Trans-Oct-2-enoyl-CoA  (cytosol)
   Genes: Pseudomonas_E_yamanorum_MAG_01__testmultiplegenomes.RAST.CDS.164

11. Hexanoyl CoA acetyl CoA C acyltransferase (R_rxn03248), EC 2.3.1.16
   Acetyl-CoA + Hexanoyl-CoA (n-C6:0CoA) ⇌ Coenzyme A + 3-Oxooctanoyl-CoA  (cytosol)
   Genes: Pseudomonas_E_yamanorum_MAG_01__testmultiplegenomes.RAST.CDS.3045 or Pseudomonas_E_yamanorum_MAG_01__testmultiplegenomes.RAST.CDS.2185 or Pseudomonas_E_yamanorum_MAG_01__testmultiplegenomes.RAST.CDS.214 or Pseudomonas_E_yamanorum_MAG_01__testmultiplegenomes.RAST.CDS.200

12. S Hydroxyhexanoyl CoA hydro lyase (R_rxn03250), EC 4.2.1.-, 4.2.1.17, 4.2.1.74
   (S)-3-Hydroxyhexanoyl-CoA ⇌ H2O + Trans-Hex-2-enoyl-CoA  (cytosol)
   Genes: Pseudomonas_E_yamanorum_MAG_01__testmultiplegenomes.RAST.CDS.164

13. Lauroyl CoA acetyl CoA C acyltransferase (R_rxn06510), EC 2.3.1.16
   Acetyl-CoA + Dodecanoyl-CoA (n-C12:0CoA) ⇌ Coenzyme A + 3-Oxotetradecanoyl-CoA  (cytosol)
   Genes: (Pseudomonas_E_yamanorum_MAG_01__testmultiplegenomes.RAST.CDS.3045 or Pseudomonas_E_yamanorum_MAG_01__testmultiplegenomes.RAST.CDS.200 or Pseudomonas_E_yamanorum_MAG_01__testmultiplegenomes.RAST.CDS.2185 or Pseudomonas_E_yamanorum_MAG_01__testmultiplegenomes.RAST.CDS.214) or (Pseudomonas_E_yamanorum_MAG_01__testmultiplegenomes.RAST.CDS.3045 or Pseudomonas_E_yamanorum_MAG_01__testmultiplegenomes.RAST.CDS.2185 or Pseudomonas_E_yamanorum_MAG_01__testmultiplegenomes.RAST.CDS.214 or Pseudomonas_E_yamanorum_MAG_01__testmultiplegenomes.RAST.CDS.200)

14. S 3 Hydroxytetradecanoyl CoA NAD plus oxidoreductase (R_rxn06777), EC 1.1.1.211, 1.1.1.35
   Nicotinamide adenine dinucleotide + (S)-3-Hydroxytetradecanoyl-CoA → H+ + Nicotinamide adenine dinucleotide - reduced + 3-Oxotetradecanoyl-CoA  (cytosol)
   Genes: unknown gene

Genes: Pseudomonas_E_yamanorum_MAG_01__testmultiplegenomes.RAST.CDS.3045, Pseudomonas_E_yamanorum_MAG_01__testmultiplegenomes.RAST.CDS.214, Pseudomonas_E_yamanorum_MAG_01__testmultiplegenomes.RAST.CDS.2185, Pseudomonas_E_yamanorum_MAG_01__testmultiplegenomes.RAST.CDS.200, Pseudomonas_E_yamanorum_MAG_01__testmultiplegenomes.RAST.CDS.1578, Pseudomonas_E_yamanorum_MAG_01__testmultiplegenomes.RAST.CDS.515, Pseudomonas_E_yamanorum_MAG_01__testmultiplegenomes.RAST.CDS.164